A KEGG organism pathway
Organism: Salmonella enterica subsp. enterica serovar Tennessee (Prokaryotes > Bacteria > Enterobacteria > Salmonella)
Genes are placed on KEGG's reference pathway by orthology. The organism may not use every step.

Reaction sequence 1
1. Phosphoenolpyruvate + D-Erythrose 4-phosphate => 2-Dehydro-3-deoxy-D-arabino-heptonate 7-phosphate. Phosphoenolpyruvate + D-Erythrose 4-phosphate + H2O <=> 2-Dehydro-3-deoxy-D-arabino-heptonate 7-phosphate + Orthophosphate (R01826, EC 2.5.1.54). Catalysed by 3-deoxy-7-phosphoheptulonate synthase: SEET0819_10740, SEET0819_13375, SEET0819_20530.
2. 2-Dehydro-3-deoxy-D-arabino-heptonate 7-phosphate => 3-Dehydroquinate. 2-Dehydro-3-deoxy-D-arabino-heptonate 7-phosphate <=> 3-Dehydroquinate + Orthophosphate (R03083, EC 4.2.3.4). Catalysed by 3-dehydroquinate synthase: aroB (SEET0819_01025).
3. 3-Dehydroquinate <=> 3-Dehydroshikimate. 3-Dehydroquinate <=> 3-Dehydroshikimate + H2O (R03084, EC 4.2.1.10). Catalysed by 3-dehydroquinate dehydratase I: SEET0819_13435.
4. 3-Dehydroshikimate <=> Shikimate. Shikimate + NADP+ <=> 3-Dehydroshikimate + NADPH + H+ (R02413, EC 1.1.1.25, 1.1.1.282). Catalysed by shikimate dehydrogenase: SEET0819_00615, SEET0819_03145; quinate/shikimate dehydrogenase: SEET0819_13440.
5. Shikimate => Shikimate 3-phosphate. ATP + Shikimate <=> ADP + Shikimate 3-phosphate (R02412, EC 2.7.1.71). Catalysed by shikimate kinase: aroK (SEET0819_01030), aroL (SEET0819_08900).
6. Shikimate 3-phosphate <=> 5-O-(1-Carboxyvinyl)-3-phosphoshikimate. Phosphoenolpyruvate + Shikimate 3-phosphate <=> Orthophosphate + 5-O-(1-Carboxyvinyl)-3-phosphoshikimate (R03460, EC 2.5.1.19). Catalysed by 3-phosphoshikimate 1-carboxyvinyltransferase: SEET0819_11805.
7. 5-O-(1-Carboxyvinyl)-3-phosphoshikimate => Chorismate. 5-O-(1-Carboxyvinyl)-3-phosphoshikimate <=> Chorismate + Orthophosphate (R01714, EC 4.2.3.5). Catalysed by chorismate synthase: SEET0819_19020.

Reaction sequence 2
1. Chorismate => Anthranilate. Chorismate + Ammonia <=> Anthranilate + Pyruvate + H2O (R00985, EC 4.1.3.27). Catalysed by anthranilate synthase component I: SEET0819_15355; anthranilate synthase/phosphoribosyltransferase: SEET0819_15360. Alternatively: Chorismate + L-Glutamine <=> Anthranilate + Pyruvate + L-Glutamate (R00986, EC 4.1.3.27). Catalysed by anthranilate synthase component I: SEET0819_15355; anthranilate synthase/phosphoribosyltransferase: SEET0819_15360.
2. Anthranilate <=> N-(5-Phospho-D-ribosyl)anthranilate. N-(5-Phospho-D-ribosyl)anthranilate + Diphosphate <=> Anthranilate + 5-Phospho-alpha-D-ribose 1-diphosphate (R01073, EC 2.4.2.18). Catalysed by anthranilate synthase/phosphoribosyltransferase: SEET0819_15360.
3. N-(5-Phospho-D-ribosyl)anthranilate <=> 1-(2-Carboxyphenylamino)-1-deoxy-D-ribulose 5-phosphate (R03509, EC 5.3.1.24). Catalysed by indole-3-glycerol phosphate synthase / phosphoribosylanthranilate isomerase: SEET0819_15365.
4. 1-(2-Carboxyphenylamino)-1-deoxy-D-ribulose 5-phosphate <=> Indoleglycerol phosphate. 1-(2-Carboxyphenylamino)-1-deoxy-D-ribulose 5-phosphate <=> Indoleglycerol phosphate + CO2 + H2O (R03508, EC 4.1.1.48). Catalysed by indole-3-glycerol phosphate synthase / phosphoribosylanthranilate isomerase: SEET0819_15365.
5. Indoleglycerol phosphate <=> L-Tryptophan. L-Serine + Indoleglycerol phosphate <=> L-Tryptophan + D-Glyceraldehyde 3-phosphate + H2O (R02722, EC 4.2.1.20). Catalysed by tryptophan synthase alpha chain: SEET0819_15375; tryptophan synthase beta chain: SEET0819_15370.

Reaction sequence 3
1. Chorismate <=> Prephenate (R01715, EC 5.4.99.5). Catalysed by chorismate mutase: SEET0819_12985; chorismate mutase / prephenate dehydratase: pheA (SEET0819_20515); chorismate mutase / prephenate dehydrogenase: tyrA (SEET0819_20525).
2. Prephenate => Phenylpyruvate. Prephenate <=> Phenylpyruvate + H2O + CO2 (R01373, EC 4.2.1.51). Catalysed by chorismate mutase / prephenate dehydratase: pheA.
3. Phenylpyruvate <=> L-Phenylalanine. L-Phenylalanine + 2-Oxoglutarate <=> Phenylpyruvate + L-Glutamate (R00694, EC 2.6.1.1, 2.6.1.57, 2.6.1.9). Catalysed by aspartate aminotransferase: SEET0819_11905; histidinol-phosphate aminotransferase: SEET0819_17510; aromatic-amino-acid transaminase: SEET0819_05055.

Reaction sequence 4
1. Chorismate <=> Prephenate. Reaction R01715 (SEET0819_12985, pheA, tyrA), as in step 1 of reaction sequence 3.
2. Prephenate <=> 3-(4-Hydroxyphenyl)pyruvate. Prephenate + NAD+ <=> 3-(4-Hydroxyphenyl)pyruvate + CO2 + NADH + H+ (R01728, EC 1.3.1.12). Catalysed by chorismate mutase / prephenate dehydrogenase: tyrA.
3. 3-(4-Hydroxyphenyl)pyruvate <=> L-Tyrosine. L-Tyrosine + 2-Oxoglutarate <=> 3-(4-Hydroxyphenyl)pyruvate + L-Glutamate (R00734, EC 2.6.1.1, 2.6.1.57, 2.6.1.9). Catalysed by aspartate aminotransferase: SEET0819_11905; histidinol-phosphate aminotransferase: SEET0819_17510; aromatic-amino-acid transaminase: SEET0819_05055.

Further reactions
  Prephenate => L-Arogenate. Oxaloacetate + L-Arogenate <=> L-Aspartate + Prephenate (R01731, EC 2.6.1.57). Catalysed by aromatic-amino-acid transaminase: SEET0819_05055.
  L-Arogenate => L-Phenylalanine. L-Arogenate <=> L-Phenylalanine + H2O + CO2 (R00691, EC 4.2.1.51). Catalysed by chorismate mutase / prephenate dehydratase: pheA.
  Shikimate <=> 3-Dehydroshikimate. Shikimate + NAD+ <=> 3-Dehydroshikimate + NADH + H+ (R06847, EC 1.1.1.282). Catalysed by quinate/shikimate dehydrogenase: SEET0819_13440.
  Indoleglycerol phosphate <=> Indole. Indoleglycerol phosphate <=> Indole + D-Glyceraldehyde 3-phosphate (R02340, EC 4.2.1.20). Catalysed by tryptophan synthase alpha chain: SEET0819_15375; tryptophan synthase beta chain: SEET0819_15370.
  Indole => L-Tryptophan. L-Serine + Indole <=> L-Tryptophan + H2O (R00674, EC 4.2.1.20). Catalysed by tryptophan synthase alpha chain: SEET0819_15375; tryptophan synthase beta chain: SEET0819_15370.
  Quinate <=> 3-Dehydroquinate. Quinate + NAD+ <=> 3-Dehydroquinate + NADH + H+ (R01872, EC 1.1.1.282). Catalysed by quinate/shikimate dehydrogenase: SEET0819_13440.
  Quinate <=> 3-Dehydroquinate. Quinate + NADP+ <=> 3-Dehydroquinate + NADPH + H+ (R06846, EC 1.1.1.282). Catalysed by quinate/shikimate dehydrogenase: SEET0819_13440.

Name of this pathway: Phenylalanine, tyrosine and tryptophan biosynthesis - Salmonella enterica subsp. enterica serovar Tennessee
KEGG pathway senc00400
Class: Metabolism > Amino acid metabolism

Modules complete in this genome
  Shikimate pathway, phosphoenolpyruvate + erythrose-4P => chorismate (M00022)
  Tryptophan biosynthesis, chorismate => tryptophan (M00023)
  Phenylalanine biosynthesis, chorismate => phenylpyruvate => phenylalanine (M00024)
  Tyrosine biosynthesis, chorismate => HPP => tyrosine (M00025)
